A KEGG organism pathway
Organism: Nocardioides sp. L-11A (Prokaryotes > Bacteria > Actinomycetota > Nocardioides)
Genes are placed on KEGG's reference pathway by orthology. The organism may not use every step.

Interactions and regulation (reference wiring, genes placed by orthology):
- Key: -> activation, -| inhibition, => induced expression, =| repressed expression, --- binding, -+- dissociation, ..> indirect effect, -/- lost interaction, ... state change.
- QJ852_08860 [iscS]/QJ852_16460 [iscS] -> QJ852_03470 [TST]/QJ852_04550 [TST]/QJ852_15560 [TST]
- QJ852_08860 [iscS]/QJ852_16460 [iscS] -> moeZ
- thiS -> QJ852_10595 [thiF]

Genes:
- mnmA (QJ852_08865): (GenBank) tRNA 2-thiouridine(34) synthase MnmA [K00566; EC 2.8.1.13]
- QJ852_03470: sulfurtransferase [K01011; EC 2.8.1.1, 2.8.1.2]
- QJ852_04550: sulfurtransferase [K01011; EC 2.8.1.1, 2.8.1.2]
- QJ852_15560: sulfurtransferase [K01011; EC 2.8.1.1, 2.8.1.2]
- QJ852_10595: ThiF family adenylyltransferase [K03148; EC 2.7.7.73]
- thiS (QJ852_21055): sulfur carrier protein [K03154]
- QJ852_18380: molybdenum cofactor biosynthesis protein MoaE [K03635; EC 2.8.1.12]
- moaC (QJ852_22275): (GenBank) cyclic pyranopterin monophosphate synthase MoaC [K03637; EC 4.6.1.17]
- moaA (QJ852_13605): (GenBank) GTP 3',8-cyclase MoaA [K03639; EC 4.1.99.22]
- QJ852_08860: cysteine desulfurase family protein [K04487; EC 2.8.1.7]
- QJ852_16460: aminotransferase class V-fold PLP-dependent enzyme [K04487; EC 2.8.1.7]
- QJ852_19795: M67 family metallopeptidase [K21140; EC 3.13.1.6]
- moeZ (QJ852_18485): (GenBank) adenylyltransferase/sulfurtransferase MoeZ [K21147; EC 2.7.7.80, 2.7.7.-, 2.8.1.11, 2.8.1.-]
- QJ852_19785: pyridoxal-phosphate dependent enzyme [K21148; EC 2.5.1.113]

The pathway described above: Sulfur relay system - Nocardioides sp. L-11A
KEGG pathway nocd04122
Class: Genetic Information Processing > Folding, sorting and degradation
